L_lactis_fbc_delGLNS_delGLUSx_delGLUSy (behzadk/ParaGEM): Nucleotide Salvage Pathway
Organism: an organism or community that the file does not name
69 reactions and 36 genes.
The model file names no subsystems; reactions are grouped by the subsystem or pathway that their identifiers have in BiGG, VMH, KEGG or MetaCyc, so a group may be only a fragment of its pathway.

1. Adenylate kinase (ADK1), EC 2.7.4.3
   AMP + ATP <=> 2 ADP  (cytosol)
   Genes: AAK06175_1

2. ATP amine hydrolysis (spontaneous) (ATPHs), EC 3.5.4.18
   ATP + H+ + H2O => ITP + Ammonium  (cytosol)
   Genes: none (spontaneous)

3. Nucleoside-triphosphatase (ITP) (NTP10), EC 3.6.1.5
   H2O + ITP => H+ + IDP + Phosphate  (cytosol)
   Genes: AAK06024_1

4. Nucleoside triphosphate pyrophosphorylase (itp) (NTPP9), EC 3.6.1.8
   H2O + ITP => H+ + IMP + Diphosphate  (cytosol)
   Genes: AAK05379_1

5. Cytosine deaminase (CSND), EC 3.5.4.1
   Cytosine + H+ + H2O => Ammonium + Uracil  (cytosol)
   Genes: AAK04819_1

6. Deoxyuridine phosphorylase (DURIPP), EC 2.4.2.4
   Deoxyuridine + Phosphate <=> 2-Deoxy-D-ribose 1-phosphate + Uracil  (cytosol)
   Genes: AAK05029_1 or AAK05540_1

7. Purine-nucleoside phosphorylase (Deoxyadenosine) (PUNP2), EC 2.4.2.1
   Deoxyadenosine + Phosphate <=> 2-Deoxy-D-ribose 1-phosphate + Adenine  (cytosol)
   Genes: AAK05029_1

8. Purine-nucleoside phosphorylase (Deoxyguanosine) (PUNP4), EC 2.4.2.4
   Deoxyguanosine + Phosphate <=> 2-Deoxy-D-ribose 1-phosphate + Guanine  (cytosol)
   Genes: AAK05029_1

9. Purine-nucleoside phosphorylase (Deoxyinosine) (PUNP6), EC 2.4.2.4
   Deoxyinosine + Phosphate <=> 2-Deoxy-D-ribose 1-phosphate + Hypoxanthine  (cytosol)
   Genes: AAK05029_1

10. Thymidine phosphorylase (TMDPP), EC 2.4.2.4
   Phosphate + Thymidine <=> 2-Deoxy-D-ribose 1-phosphate + Thymine  (cytosol)
   Genes: AAK05540_1

11. Hypoxanthine phosphoribosyltransferase (Hypoxanthine) (HXPRT), EC 2.4.2.8
   Hypoxanthine + 5-Phospho-alpha-D-ribose 1-diphosphate => IMP + Diphosphate  (cytosol)
   Genes: AAK04118_1 or AAK05617_1

12. Purine-nucleoside phosphorylase (Inosine) (PUNP5), EC 2.4.2.15
   Inosine + Phosphate <=> Hypoxanthine + Alpha-D-Ribose 1-phosphate  (cytosol)
   Genes: AAK05029_1

13. Purine-nucleoside phosphorylase (Adenosine) (PUNP1), EC 2.4.2.1
   Adenosine + Phosphate <=> Adenine + Alpha-D-Ribose 1-phosphate  (cytosol)
   Genes: AAK05029_1

14. Adenine phosphoribosyltransferase (ADPT), EC 2.4.2.8
   Adenine + 5-Phospho-alpha-D-ribose 1-diphosphate => AMP + Diphosphate  (cytosol)
   Genes: AAK04731_1

15. Purine-nucleoside phosphorylase (Guanosine) (PUNP3), EC 2.4.2.15
   Guanosine + Phosphate <=> Guanine + Alpha-D-Ribose 1-phosphate  (cytosol)
   Genes: AAK05029_1

16. Guanine phosphoribosyltransferase (GUAPRT), EC 2.4.2.8
   Guanine + 5-Phospho-alpha-D-ribose 1-diphosphate => GMP + Diphosphate  (cytosol)
   Genes: AAK04118_1 or AAK04731_1 or AAK05617_1

17. Guanylate kinase (GMP:ATP) (GK1), EC 2.7.4.8
   ATP + GMP <=> ADP + GDP  (cytosol)
   Genes: AAK05997_1

18. 5'-nucleotidase (GMP) (NTD9), EC 3.1.3.5
   GMP + H2O => Guanosine + Phosphate  (cytosol)
   Genes: AAK04401_1

19. Purine-nucleoside phosphorylase (Xanthosine) (PUNP7), EC 2.4.2.1
   Phosphate + Xanthosine <=> Alpha-D-Ribose 1-phosphate + Xanthine  (cytosol)
   Genes: AAK05029_1

20. Pyrimidine-nucleoside phosphorylase (uracil) (PYNP2r), EC 2.4.2.3
   Phosphate + Uridine <=> Alpha-D-Ribose 1-phosphate + Uracil  (cytosol)
   Genes: AAK04937_1 or AAK05540_1

21. Uracil phosphoribosyltransferase (UPPRT), EC 2.4.2.9
   5-Phospho-alpha-D-ribose 1-diphosphate + Uracil => Diphosphate + UMP  (cytosol)
   Genes: AAK05702_1 or AAK06012_1

22. 5'-nucleotidase (UMP) (NTD2), EC 3.1.3.5
   H2O + UMP => Phosphate + Uridine  (cytosol)
   Genes: AAK04401_1 or AAK05615_1

23. Uridine kinase  ATPUridine (URIK1), EC 2.7.1.48
   ATP + Uridine => ADP + H+ + UMP  (cytosol)
   Genes: AAK05758_1

24. UMP kinase (UMPK), EC 2.7.4.4
   ATP + UMP <=> ADP + UDP  (cytosol)
   Genes: AAK05801_1 or AAK06108_1

25. Uridine kinase (GTP:Uridine) (URIK2), EC 2.7.1.48
   GTP + Uridine => GDP + H+ + UMP  (cytosol)
   Genes: AAK05758_1

26. Xanthine phosphoribosyltransferase (XPPT), EC 2.4.2.8
   5-Phospho-alpha-D-ribose 1-diphosphate + Xanthine => Diphosphate + Xanthosine 5'-phosphate  (cytosol)
   Genes: AAK05244_1 or AAK06357_1

27. 5'-nucleotidase (XMP) (NTD10), EC 3.1.3.5
   H2O + Xanthosine 5'-phosphate => Phosphate + Xanthosine  (cytosol)
   Genes: AAK04401_1

28. Cytidylate kinase (CMP) (CYTK1), EC 2.7.4.25
   ATP + CMP <=> ADP + CDP  (cytosol)
   Genes: AAK05801_1

29. Ribonucleoside-diphosphate reductase (CDP) (RNDR3), EC 1.17.4.1
   CDP + Reduced thioredoxin => DCDP + H2O + Oxidized thioredoxin  (cytosol)
   Genes: AAK05072_1 and AAK05073_1

30. Cytidylate kinase (dCMP) (CYTK2), EC 2.7.4.25
   ATP + DCMP <=> ADP + DCDP  (cytosol)
   Genes: AAK05801_1

31. Deoxyadenylate kinase (DADK), EC 2.7.4.3
   ATP + DAMP <=> ADP + DADP  (cytosol)
   Genes: AAK05657_1 or AAK06175_1

32. Deoxyguanylate kinase (dGMP:ATP) (DGK1), EC 2.7.4.8
   ATP + DGMP <=> ADP + DGDP  (cytosol)
   Genes: AAK05997_1

33. GTP amine hydrolysis (spontaneous) (GTPHs)
   GTP + H+ + H2O => Ammonium + XTP  (cytosol)
   Genes: none (spontaneous)

34. Nucleoside triphosphate pyrophosphorylase (xtp) (NTPP11), EC 3.6.1.66
   H2O + XTP => H+ + Diphosphate + Xanthosine 5'-phosphate  (cytosol)
   Genes: AAK05379_1

35. Nucleoside-diphosphate kinase (ATP:GDP) (NDPK1), EC 2.7.4.6
   ATP + GDP <=> ADP + GTP  (cytosol)

36. Nucleoside-diphosphate kinase (ATP:UDP) (NDPK2), EC 2.7.4.6
   ATP + UDP <=> ADP + UTP  (cytosol)

37. Ribonucleoside triphosphate reductase  UTP (RNTR4), EC 1.17.4.2
   Reduced thioredoxin + UTP => DUTP + H2O + Oxidized thioredoxin  (cytosol)
   Genes: AAK04371_1

38. DUTP diphosphatase (DUTPDP), EC 3.6.1.23
   DUTP + H2O => DUMP + H+ + Diphosphate  (cytosol)
   Genes: AAK04274_1 or AAK05126_1 or AAK05183_1 or AAK05506_1

39. 5'-nucleotidase (dUMP) (NTD1), EC 3.1.3.89
   DUMP + H2O => Deoxyuridine + Phosphate  (cytosol)
   Genes: AAK04401_1 or AAK05615_1

40. Deoxyuridine kinase (ATP:Deoxyuridine) (DURIK1), EC 2.7.1.21
   ATP + Deoxyuridine => ADP + DUMP + H+  (cytosol)
   Genes: AAK04691_1

41. Thymidylate synthase (TMDS), EC 2.1.1.45
   DUMP + 5,10-Methylenetetrahydrofolate => 7,8-Dihydrofolate + DTMP  (cytosol)
   Genes: AAK05639_1

42. DTMP kinase (DTMPK), EC 2.7.4.9
   ATP + DTMP <=> ADP + DTDP  (cytosol)
   Genes: AAK04496_1

43. Nucleoside-diphosphate kinase (ATP:dTDP) (NDPK4), EC 2.7.4.6
   ATP + DTDP <=> ADP + DTTP  (cytosol)

44. Nucleoside triphosphate pyrophosphorylase (dttp) (NTPP7), EC 3.6.1.19
   DTTP + H2O => DTMP + H+ + Diphosphate  (cytosol)
   Genes: AAK05183_1

45. 5'-nucleotidase (dTMP) (NTD5), EC 3.1.3.89
   DTMP + H2O => Phosphate + Thymidine  (cytosol)
   Genes: AAK04401_1 or AAK05615_1

46. Thymidine kinase (ATP:thymidine) (TMDK1), EC 2.7.1.21
   ATP + Thymidine => ADP + DTMP + H+  (cytosol)
   Genes: AAK04691_1

47. Uridylate kinase (dUMP) (URIDK2r), EC 2.7.4.9
   ATP + DUMP <=> ADP + DUDP  (cytosol)
   Genes: AAK04496_1 or AAK05801_1 or AAK06108_1

48. Nicotinate-nucleotide adenylyltransferase (NNATr), EC 2.7.7.18
   ATP + H+ + Nicotinate D-ribonucleotide <=> Deamino-NAD+ + Diphosphate  (cytosol)
   Genes: AAK05197_1

49. 5'-nucleotidase (CMP) (NTD4), EC 3.1.3.91
   CMP + H2O => Cytidine + Phosphate  (cytosol)
   Genes: AAK04401_1

50. Cytidine deaminase (CYTD), EC 3.5.4.5
   Cytidine + H+ + H2O => Ammonium + Uridine  (cytosol)
   Genes: AAK05537_1

51. ATP:cytidine 5'-phosphotransferase (CYTDK1), EC 2.7.1.48
   ATP + Cytidine => ADP + CMP + H+  (cytosol)
   Genes: AAK05758_1

52. Cytidine kinase (GTP) (CYTDK2), EC 2.7.1.48
   Cytidine + GTP => CMP + GDP + H+  (cytosol)
   Genes: AAK05758_1

53. 5'-nucleotidase (dAMP) (NTD6), EC 3.1.3.89
   DAMP + H2O => Deoxyadenosine + Phosphate  (cytosol)
   Genes: AAK04401_1

54. Deoxyadenosine deaminase (DADA), EC 3.5.4.4
   Deoxyadenosine + H+ + H2O => Deoxyinosine + Ammonium  (cytosol)
   Genes: AAK04385_1

55. 5'-nucleotidase (AMP) (NTD7), EC 3.1.3.5
   AMP + H2O => Adenosine + Phosphate  (cytosol)
   Genes: AAK04401_1

56. Adenosine deaminase (ADA), EC 3.5.4.4
   Adenosine + H+ + H2O => Inosine + Ammonium  (cytosol)
   Genes: AAK04385_1

57. Adenosine kinase (ADNK1), EC 2.7.1.74
   Adenosine + ATP => ADP + AMP + H+  (cytosol)
   Genes: AAK04593_1

58. 5'-nucleotidase (dGMP) (NTD8), EC 3.1.3.89
   DGMP + H2O => Deoxyguanosine + Phosphate  (cytosol)
   Genes: AAK04401_1

59. Nucleoside-triphosphatase (GTP) (NTP3), EC 3.6.5.6
   GTP + H2O => GDP + H+ + Phosphate  (cytosol)
   Genes: AAK06024_1

60. Nucleoside-triphosphatase (CTP) (NTP5), EC 3.6.1.5
   CTP + H2O => CDP + H+ + Phosphate  (cytosol)
   Genes: AAK06024_1

61. Nucleoside triphosphate pyrophosphorylase (ctp) (NTPP4), EC 3.6.1.8
   CTP + H2O => CMP + H+ + Diphosphate  (cytosol)
   Genes: AAK06330_1

62. Pyruvate kinase(3) (PYK3), EC 2.7.1.40
   GDP + H+ + Phosphoenolpyruvate => GTP + Pyruvate  (cytosol)

63. Ribonucleoside-diphosphate reductase (GDP) (RNDR2), EC 1.17.4.1
   GDP + Reduced thioredoxin => DGDP + H2O + Oxidized thioredoxin  (cytosol)
   Genes: AAK05072_1 and AAK05073_1

64. Ribonucleoside triphosphate reductase  ATP (RNTR1), EC 1.17.4.2
   ATP + Reduced thioredoxin => DATP + H2O + Oxidized thioredoxin  (cytosol)
   Genes: AAK04371_1

65. Ribonucleoside triphosphate reductase  GTP (RNTR2), EC 1.17.4.2
   GTP + Reduced thioredoxin => DGTP + H2O + Oxidized thioredoxin  (cytosol)
   Genes: AAK04371_1

66. Ribonucleoside triphosphate reductase  CTP (RNTR3), EC 1.17.4.2
   CTP + Reduced thioredoxin => DCTP + H2O + Oxidized thioredoxin  (cytosol)
   Genes: AAK04371_1

67. Nucleoside triphosphate pyrophosphorylase (dctp) (NTPP3), EC 3.6.1.65
   DCTP + H2O => DCMP + H+ + Diphosphate  (cytosol)
   Genes: AAK05183_1 or AAK06330_1

68. 5'-nucleotidase (dCMP) (NTD3), EC 3.1.3.89
   DCMP + H2O => Deoxycytidine + Phosphate  (cytosol)
   Genes: AAK04401_1

69. Deoxycytidine deaminase (DCYTD), EC 3.5.4.5
   Deoxycytidine + H+ + H2O => Deoxyuridine + Ammonium  (cytosol)
   Genes: AAK05537_1

Genes: AAK04385_1, AAK06175_1, AAK04593_1, AAK04731_1, AAK04819_1, AAK05537_1, AAK05758_1, AAK05801_1, AAK05657_1, AAK05997_1, AAK04496_1, AAK04691_1, AAK05029_1, AAK05540_1, AAK04274_1, AAK05126_1, AAK05183_1, AAK05506_1, AAK04118_1, AAK05617_1, AAK05197_1, AAK04401_1, AAK05615_1, AAK06024_1, AAK05379_1, AAK06330_1, AAK04937_1, AAK05072_1, AAK05073_1, AAK04371_1, AAK05639_1, AAK06108_1, AAK05702_1, AAK06012_1, AAK05244_1, AAK06357_1